A KEGG organism pathway
Organism: Delftia sp. HK171 (Prokaryotes > Bacteria > Betaproteobacteria > Delftia)
The steps and any description are KEGG's general ones. This genome's genes are matched to them by orthology.

Reaction sequence 1
Step 1: D-Fructose 6-phosphate + D-Glyceraldehyde 3-phosphate <=> D-Erythrose 4-phosphate + D-Xylulose 5-phosphate (R01067, EC 2.2.1.1). Catalysed by transketolase: BO996_03675, BO996_03680, BO996_04750.
Step 2: D-Erythrose 4-phosphate + D-Fructose 6-phosphate <=> Sedoheptulose 7-phosphate + D-Glyceraldehyde 3-phosphate. Sedoheptulose 7-phosphate + D-Glyceraldehyde 3-phosphate <=> D-Erythrose 4-phosphate + D-Fructose 6-phosphate (R08575, EC 2.2.1.2). Catalysed by transaldolase: BO996_26540.
Step 3: Sedoheptulose 7-phosphate + D-Glyceraldehyde 3-phosphate <=> D-Ribose 5-phosphate + D-Xylulose 5-phosphate (R01641, EC 2.2.1.1). Catalysed by transketolase: BO996_03675, BO996_03680, BO996_04750.
Step 4: D-Xylulose 5-phosphate <=> D-Ribulose 5-phosphate. D-Ribulose 5-phosphate <=> D-Xylulose 5-phosphate (R01529, EC 5.1.3.1). Catalysed by ribulose-phosphate 3-epimerase: BO996_03645.
Step 5: D-Ribulose 5-phosphate <=> D-Ribose 5-phosphate. D-Ribose 5-phosphate <=> D-Ribulose 5-phosphate (R01056, EC 5.3.1.6). Catalysed by ribose 5-phosphate isomerase B: BO996_20785.

Reaction sequence 2
Step 1: beta-D-Glucose 6-phosphate => D-Glucono-1,5-lactone 6-phosphate. beta-D-Glucose 6-phosphate + NADP+ <=> D-Glucono-1,5-lactone 6-phosphate + NADPH + H+ (R02736, EC 1.1.1.363, 1.1.1.49). Catalysed by glucose-6-phosphate 1-dehydrogenase: BO996_26085.
Step 2: D-Glucono-1,5-lactone 6-phosphate => 6-Phospho-D-gluconate. D-Glucono-1,5-lactone 6-phosphate + H2O <=> 6-Phospho-D-gluconate (R02035, EC 3.1.1.31). Catalysed by 6-phosphogluconolactonase: BO996_20620.
Step 3: 6-Phospho-D-gluconate => 2-Dehydro-3-deoxy-6-phospho-D-gluconate. 6-Phospho-D-gluconate <=> 2-Dehydro-3-deoxy-6-phospho-D-gluconate + H2O (R02036, EC 4.2.1.12). Catalysed by phosphogluconate dehydratase: BO996_17105.
Step 4: 2-Dehydro-3-deoxy-6-phospho-D-gluconate <=> D-Glyceraldehyde 3-phosphate + Pyruvate (R05605, EC 4.1.2.14). Catalysed by 2-dehydro-3-deoxyphosphogluconate aldolase / (4S)-4-hydroxy-2-oxoglutarate aldolase: BO996_17110.

Reaction sequence 3 (genes listed for only part of it)
Step 1: beta-D-Glucose 6-phosphate => D-Glucono-1,5-lactone 6-phosphate. Reaction R02736 (BO996_26085), as in step 1 of reaction sequence 2. Alternatively: beta-D-Glucose 6-phosphate + NAD+ <=> D-Glucono-1,5-lactone 6-phosphate + NADH + H+ (R10907, EC 1.1.1.363). Catalysed by glucose-6-phosphate 1-dehydrogenase: BO996_26085.
Step 2: D-Glucono-1,5-lactone 6-phosphate => 6-Phospho-D-gluconate. Reaction R02035 (BO996_20620), as in step 2 of reaction sequence 2.
Step 3: 6-Phospho-D-gluconate => D-Ribulose 5-phosphate. Reaction R01528 or R10221. No gene is listed for this step.
Step 4: D-Ribulose 5-phosphate <=> D-Xylulose 5-phosphate. Reaction R01529 (BO996_03645), as in step 4 of reaction sequence 1.
Step 5: From the product of step 3: D-Ribulose 5-phosphate <=> D-Ribose 5-phosphate. Reaction R01056 (BO996_20785), as in step 5 of reaction sequence 1.
Step 6: D-Ribose 5-phosphate + D-Xylulose 5-phosphate <=> Sedoheptulose 7-phosphate + D-Glyceraldehyde 3-phosphate. Reaction R01641 (BO996_03675, BO996_03680, BO996_04750), as in step 3 of reaction sequence 1.
Step 7: Sedoheptulose 7-phosphate + D-Glyceraldehyde 3-phosphate <=> D-Erythrose 4-phosphate + D-Fructose 6-phosphate. Reaction R08575 (BO996_26540), as in step 2 of reaction sequence 1.
Step 8: D-Erythrose 4-phosphate + D-Xylulose 5-phosphate <=> D-Fructose 6-phosphate + D-Glyceraldehyde 3-phosphate. Reaction R01067 (BO996_03675, BO996_03680, BO996_04750), as in step 1 of reaction sequence 1.
Step 9: D-Fructose 6-phosphate <=> alpha-D-Glucose 6-phosphate. alpha-D-Glucose 6-phosphate <=> D-Fructose 6-phosphate (R13199, EC 5.3.1.9). Catalysed by glucose-6-phosphate isomerase: BO996_26080, BO996_26535.
Step 10: alpha-D-Glucose 6-phosphate <=> beta-D-Glucose 6-phosphate (R02739, EC 5.3.1.9). Catalysed by glucose-6-phosphate isomerase: BO996_26080, BO996_26535.

Reaction sequence 4 (genes listed for only part of it)
Step 1: D-Ribulose 5-phosphate + Formaldehyde <=> D-arabino-Hex-3-ulose 6-phosphate. Reaction R05338. No gene is listed for this step.
Step 2: D-arabino-Hex-3-ulose 6-phosphate <=> D-Fructose 6-phosphate. Reaction R05339. No gene is listed for this step.
Step 3: D-Fructose 6-phosphate => D-Fructose 1,6-bisphosphate. ATP + D-Fructose 6-phosphate <=> ADP + D-Fructose 1,6-bisphosphate (R00756, EC 2.7.1.11). Catalysed by ATP-dependent phosphofructokinase / diphosphate-dependent phosphofructokinase: BO996_24275.
Step 4: D-Fructose 1,6-bisphosphate <=> D-Glyceraldehyde 3-phosphate. D-Fructose 1,6-bisphosphate <=> Glycerone phosphate + D-Glyceraldehyde 3-phosphate (R01068, EC 4.1.2.13). Catalysed by fructose-bisphosphate aldolase, class II: BO996_04735.

Further reactions
  D-Ribose 5-phosphate <=> 5-Phospho-alpha-D-ribose 1-diphosphate. ATP + D-Ribose 5-phosphate <=> AMP + 5-Phospho-alpha-D-ribose 1-diphosphate (R01049, EC 2.7.6.1). Catalysed by ribose-phosphate pyrophosphokinase: BO996_25285.
  D-Fructose 6-phosphate <=> D-Fructose 1,6-bisphosphate. Diphosphate + D-Fructose 6-phosphate <=> Orthophosphate + D-Fructose 1,6-bisphosphate (R00764, EC 2.7.1.90). Catalysed by ATP-dependent phosphofructokinase / diphosphate-dependent phosphofructokinase: BO996_24275.
  D-Fructose 1,6-bisphosphate => D-Fructose 6-phosphate. D-Fructose 1,6-bisphosphate + H2O <=> D-Fructose 6-phosphate + Orthophosphate (R00762, EC 3.1.3.11). Catalysed by fructose-1,6-bisphosphatase I: BO996_14910.
  alpha-D-Glucose 6-phosphate <=> beta-D-Fructose 6-phosphate (R02740, EC 5.3.1.9). Catalysed by glucose-6-phosphate isomerase: BO996_26080, BO996_26535.
  D-Gluconic acid => 6-Phospho-D-gluconate. ATP + D-Gluconic acid <=> ADP + 6-Phospho-D-gluconate (R01737, EC 2.7.1.12). Catalysed by gluconokinase: BO996_17085.
  D-Gluconic acid <=> 2-Keto-D-gluconic acid. D-Gluconic acid + NADP+ <=> 2-Keto-D-gluconic acid + NADPH + H+ (R01739, EC 1.1.1.215). Catalysed by glyoxylate/hydroxypyruvate/2-ketogluconate reductase: BO996_21530.
  D-Glycerate => 2-Phospho-D-glycerate. D-Glycerate + ATP <=> 2-Phospho-D-glycerate + ADP (R08572, EC 2.7.1.165). Catalysed by glycerate 2-kinase: BO996_09830.
  D-Glucono-1,5-lactone => D-Gluconic acid. D-Glucono-1,5-lactone + H2O <=> D-Gluconic acid (R01519, EC 3.1.1.17). Catalysed by gluconolactonase: BO996_19060.
  D-Glucose => D-Glucono-1,5-lactone. D-Glucose + Ubiquinone <=> D-Glucono-1,5-lactone + Ubiquinol (R06620, EC 1.1.5.2). Catalysed by quinoprotein glucose dehydrogenase: BO996_01235.

Other genes on the map
  BO996_18220: ribose 5-phosphate isomerase

The pathway described above: Pentose phosphate pathway - Delftia sp. HK171
KEGG pathway dhk00030
Class: Metabolism > Carbohydrate metabolism

Modules complete in this genome
  PRPP biosynthesis, ribose-5P => PRPP (M00005)
  Pentose phosphate pathway, non-oxidative phase, fructose-6P => ribose-5P (M00007)
  Entner-Doudoroff pathway, glucose-6P => glyceraldehyde-3P + pyruvate (M00008)
